akk_GCF_018847135.1 (Zhangjyfree/fast-mic-manuscript): stearate biosynthesis II (bacteria and plants)
Organism: an organism or community that the file does not name
83 reactions and 9 genes.

1. Butanoate:CoA ligase (AMP-forming), EC 6.2.1.2, 6.2.1.3
   ATP + CoA + Butyrate → PPi + H+ + AMP + Butyryl-CoA  (cytosol)

2. Palmitate:CoA ligase (AMP-forming), EC 6.2.1.2, 6.2.1.3
   ATP + CoA + Palmitate → PPi + H+ + AMP + Palmitoyl-CoA  (cytosol)

3. FACOAL140(ISO), EC 6.2.1.2, 6.2.1.3
   ATP + CoA + fa1 → PPi + AMP + fa1coa  (cytosol)

4. FACOAL150(anteiso), EC 6.2.1.2, 6.2.1.3
   ATP + CoA + fa4 → PPi + AMP + fa4coa  (cytosol)

5. FACOAL150(ISO), EC 6.2.1.2, 6.2.1.3
   ATP + CoA + fa3 → PPi + AMP + fa3coa  (cytosol)

6. FACOAL160(ISO), EC 6.2.1.2, 6.2.1.3
   ATP + CoA + fa6 → PPi + AMP + fa6coa  (cytosol)

7. FACOAL170(anteiso), EC 6.2.1.2, 6.2.1.3
   ATP + CoA + fa12 → PPi + AMP + fa12coa  (cytosol)

8. FACOAL170(ISO), EC 6.2.1.2, 6.2.1.3
   ATP + CoA + fa11 → PPi + AMP + fa11coa  (cytosol)

9. Dodecanoyl-[acyl-carrier protein]:malonyl-CoA C-acyltransferase(decarboxylating, oxoacyl- and enoyl-reducing), EC 2.3.1.85, 2.3.1.86
   H+ + NADH + (2E)-Dodecenoyl-[acp] → NAD + Dodecanoyl-ACP  (cytosol)
   Genes: NZ_CP072025_1_1821 or NZ_CP072025_1_710

10. dodecanoyl-[acyl-carrier-protein]:malonyl-[acyl-carrier-protein] C-acyltransferase (decarboxylating), EC 2.3.1.179, 2.3.1.41
   H+ + Dodecanoyl-ACP + Malonyl-acyl-carrierprotein- → CO2 + 3-oxotetradecanoyl-acp + ACP  (cytosol)
   Genes: NZ_CP072025_1_1449 or NZ_CP072025_1_710

11. Dodecanoyl-[acyl-carrier-protein] hydrolase, EC 3.1.2.21
   H2O + Dodecanoyl-ACP → H+ + ACP + ddca  (cytosol)
   Genes: NZ_CP072025_1_1027 or NZ_CP072025_1_1242 or NZ_CP072025_1_1256 or NZ_CP072025_1_2370 or NZ_CP072025_1_628

12. acyl-coenzyme A ligase, EC 6.2.1.2, 6.2.1.3
   ATP + CoA + ddca → PPi + H+ + AMP + Lauroyl-CoA  (cytosol)

13. (3R)-3-Hydroxybutanoyl-[acyl-carrier-protein] hydro-lyase, EC 4.2.1.59
   (R)-3-Hydroxybutanoyl-[acyl-carrier protein] → H2O + But-2-enoyl-[acyl-carrier protein]  (cytosol)
   Genes: NZ_CP072025_1_2283

14. Butyryl-[acyl-carrier protein]:malonyl-CoA C-acyltransferase(decarboxylating, oxoacyl- and enoyl-reducing), EC 2.3.1.85, 2.3.1.86
   H+ + NADH + But-2-enoyl-[acyl-carrier protein] → NAD + Butyryl-ACP  (cytosol)
   Genes: NZ_CP072025_1_1821 or NZ_CP072025_1_710

15. butyryl-[acyl-carrier protein]:malonyl-[acyl-carrier-protein] C-acyltransferase (decarboxylating), EC 2.3.1.179, 2.3.1.41
   H+ + Butyryl-ACP + Malonyl-acyl-carrierprotein- → CO2 + 3-Oxohexanoyl-[acp] + ACP  (cytosol)
   Genes: NZ_CP072025_1_1449 or NZ_CP072025_1_710

16. 3-hydroxyacyl-[acyl-carrier-protein] dehydratase (n-C4:0), EC 4.2.1.59
   (R)-3-Hydroxyacyl-[acyl-carrier protein] ⇌ H2O + But-2-enoyl-[acyl-carrier protein]  (cytosol)
   Genes: NZ_CP072025_1_2283

17. (3R)-3-Hydroxybutanoyl-[acyl-carrier-protein] hydro-lyase, EC 2.3.1.85, 2.3.1.86
   D-3-Hydroxyhexanoyl-[acp] ⇌ H2O + (2E)-Hexenoyl-[acp]  (cytosol)
   Genes: NZ_CP072025_1_2283 or NZ_CP072025_1_710

18. Hexanoyl-[acyl-carrier protein]:malonyl-CoA C-acyltransferase(decarboxylating, oxoacyl- and enoyl-reducing), EC 2.3.1.85, 2.3.1.86
   H+ + NADH + (2E)-Hexenoyl-[acp] → NAD + Hexanoyl-ACP  (cytosol)
   Genes: NZ_CP072025_1_1821 or NZ_CP072025_1_710

19. hexanoyl-[acyl-carrier protein]:malonyl-[acyl-carrier-protein] C-acyltransferase (decarboxylating), EC 2.3.1.179, 2.3.1.41
   H+ + Hexanoyl-ACP + Malonyl-acyl-carrierprotein- → CO2 + 3-oxooctanoyl-acp + ACP  (cytosol)
   Genes: NZ_CP072025_1_1449 or NZ_CP072025_1_710

20. (3R)-3-Hydroxypalmitoyl-[acyl-carrier-protein] hydro-lyase, EC 2.3.1.85, 2.3.1.86
   R-3-hydroxypalmitoyl-acyl-carrierprotein- ⇌ H2O + (2E)-Hexadecenoyl-[acp]  (cytosol)
   Genes: NZ_CP072025_1_2283 or NZ_CP072025_1_710

21. Hexadecanoyl-[acyl-carrier protein]:malonyl-CoA C-acyltransferase(decarboxylating, oxoacyl- and enoyl-reducing), EC 2.3.1.85, 2.3.1.86
   H+ + NADH + (2E)-Hexadecenoyl-[acp] → NAD + hexadecanoyl-acp  (cytosol)
   Genes: NZ_CP072025_1_1821 or NZ_CP072025_1_710

22. trans hexadecenoyl-[acp] reductase, EC 1.3.1.9
   H+ + NADH + (2E)-Hexadecenoyl-[acp] → NAD + Palmitoyl-ACP  (cytosol)
   Genes: NZ_CP072025_1_1821

23. 3-oxoacyl-[acyl-carrier-protein] synthase (n-C18:0), EC 2.3.1.179, 2.3.1.41
   H+ + Malonyl-acyl-carrierprotein- + Palmitoyl-ACP → CO2 + ACP + 3-Oxooctadecanoyl-[acyl-carrier protein]  (cytosol)
   Genes: NZ_CP072025_1_1449

24. (3R)-3-Hydroxybutanoyl-[acyl-carrier-protein] hydro-lyase, EC 2.3.1.85, 2.3.1.86
   (R)-3-Hydroxydecanoyl-[acyl-carrier protein] ⇌ H2O + (2E)-Decenoyl-[acp]  (cytosol)
   Genes: NZ_CP072025_1_2283 or NZ_CP072025_1_710

25. Decanoyl-[acyl-carrier protein]:malonyl-CoA C-acyltransferase(decarboxylating, oxoacyl- and enoyl-reducing), EC 2.3.1.85, 2.3.1.86
   H+ + NADH + (2E)-Decenoyl-[acp] → NAD + Decanoyl-ACP  (cytosol)
   Genes: NZ_CP072025_1_1821 or NZ_CP072025_1_710

26. Decanoyl-[acyl-carrier protein]:malonyl-[acyl-carrier-protein] C-acyltransferase (decarboxylating), EC 2.3.1.179, 2.3.1.41
   H+ + Decanoyl-ACP + Malonyl-acyl-carrierprotein- → CO2 + 3-oxododecanoyl-acp + ACP  (cytosol)
   Genes: NZ_CP072025_1_1449 or NZ_CP072025_1_710

27. fatty-acyl-ACP hydrolase, EC 3.1.2.14
   H2O + Decanoyl-ACP → H+ + ACP + Decanoate  (cytosol)

28. fatty-acid--CoA ligase (decanoate), peroxisomal, EC 6.2.1.2, 6.2.1.3
   ATP + CoA + Decanoate → PPi + H+ + AMP + Decanoyl-CoA  (cytosol)

29. (3R)-3-Hydroxybutanoyl-[acyl-carrier-protein] hydro-lyase, EC 2.3.1.85, 2.3.1.86
   (R)-3-Hydroxyoctanoyl-[acyl-carrier protein] → H2O + (2E)-Octenoyl-[acp]  (cytosol)
   Genes: NZ_CP072025_1_2283 or NZ_CP072025_1_710

30. Octanoyl-[acyl-carrier protein]:malonyl-CoA C-acyltransferase(decarboxylating, oxoacyl- and enoyl-reducing), EC 2.3.1.85, 2.3.1.86
   H+ + NADH + (2E)-Octenoyl-[acp] → NAD + Octanoyl-ACP  (cytosol)
   Genes: NZ_CP072025_1_1821 or NZ_CP072025_1_710

31. Octanoyl-[acyl-carrier protein]:malonyl-[acyl-carrier-protein] C-acyltransferase (decarboxylating), EC 2.3.1.179, 2.3.1.41
   H+ + Octanoyl-ACP + Malonyl-acyl-carrierprotein- → CO2 + 3-oxodecanoyl-acp + ACP  (cytosol)
   Genes: NZ_CP072025_1_1449 or NZ_CP072025_1_710

32. fatty-acyl-ACP hydrolase, EC 3.1.2.14
   H2O + Octanoyl-ACP → H+ + ACP + octanoate  (cytosol)

33. octanoyl-CoA ligase, EC 6.2.1.2, 6.2.1.3
   ATP + CoA + octanoate → PPi + H+ + AMP + Octanoyl-CoA  (cytosol)

34. (3R)-3-Hydroxypalmitoyl-[acyl-carrier-protein] hydro-lyase, EC 2.3.1.85, 2.3.1.86
   HMA ⇌ H2O + (2E)-Tetradecenoyl-[acp]  (cytosol)
   Genes: NZ_CP072025_1_2283 or NZ_CP072025_1_710

35. Tetradecanoyl-[acyl-carrier protein]:malonyl-CoA C-acyltransferase(decarboxylating, oxoacyl- and enoyl-reducing), EC 2.3.1.85, 2.3.1.86
   H+ + NADH + (2E)-Tetradecenoyl-[acp] → NAD + Myristoyl-ACP  (cytosol)
   Genes: NZ_CP072025_1_1821 or NZ_CP072025_1_710

36. Tetradecanoyl-[acyl-carrier protein]:malonyl-[acyl-carrier-protein] C-acyltransferase (decarboxylating), EC 2.3.1.179, 2.3.1.41
   H+ + Myristoyl-ACP + Malonyl-acyl-carrierprotein- → CO2 + 3-oxohexadecanoyl-acp + ACP  (cytosol)
   Genes: NZ_CP072025_1_1449 or NZ_CP072025_1_710

37. fatty-acyl-ACP hydrolase, EC 3.1.2.14
   H2O + Myristoyl-ACP → H+ + ACP + Myristic acid  (cytosol)

38. acyl-coenzyme A ligase, EC 6.2.1.2, 6.2.1.3
   ATP + CoA + Myristic acid → PPi + H+ + AMP + Myristoyl-CoA  (cytosol)

39. Acyl-[acyl-carrier-protein]:malonyl-[acyl-carrier-protein] C-acyltransferase (decarboxylating), EC 2.3.1.179, 2.3.1.41
   H+ + Malonyl-acyl-carrierprotein- + Acetyl-ACP → CO2 + Acetoacetyl-ACP + ACP  (cytosol)
   Genes: NZ_CP072025_1_1449 or NZ_CP072025_1_710

40. acyl-[acyl-carrier-protein]:NAD+ oxidoreductase, EC 1.3.1.9
   H+ + NADH + trans-2,3-Dehydroacyl-[acyl-carrier protein] → NAD + Acyl-[acyl-carrier protein]  (cytosol)
   Genes: NZ_CP072025_1_1821

41. (3R)-3-Hydroxypalmitoyl-[acyl-carrier protein] hydro-lyase, EC 4.2.1.59
   R-3-hydroxypalmitoyl-acyl-carrierprotein- ⇌ H2O + 2-Hexadecenoyl-[acyl-carrier protein]  (cytosol)
   Genes: NZ_CP072025_1_2283

42. rxn07579, EC 1.3.1.9
   H+ + NADH + (2E)-Octadecenoyl-[acp] → NAD + Stearoyl-[acyl-carrier protein]  (cytosol)
   Genes: NZ_CP072025_1_1821

43. RXN-9548, EC 3.1.2.14
   H2O + Stearoyl-[acyl-carrier protein] → H+ + ACP + ocdca  (cytosol)

44. acyl-coenzyme A ligase, EC 6.2.1.2, 6.2.1.3
   ATP + CoA + ocdca → PPi + H+ + AMP + strcoa  (cytosol)

45. 3-hydroxyacyl-[acyl-carrier-protein] dehydratase (n-C12:1), EC 4.2.1.59
   (R)-3-hydroxy-cis-dodec-5-enoyl-[acyl-carrier protein] → H2O + trans-3-cis-5-dodecenoyl-[acyl-carrier protein]  (cytosol)
   Genes: NZ_CP072025_1_2283

46. enoyl-[acyl-carrier-protein] reductase (NADH) (n-C12:1), EC 1.3.1.9
   H+ + NADH + trans-3-cis-5-dodecenoyl-[acyl-carrier protein] ⇌ NAD + cis-dodec-5-enoyl-[acyl-carrier protein]  (cytosol)
   Genes: NZ_CP072025_1_1821

47. 3-oxoacyl-[acyl-carrier-protein] synthase (n-C14:1), EC 2.3.1.179, 2.3.1.41
   H+ + Malonyl-acyl-carrierprotein- + cis-dodec-5-enoyl-[acyl-carrier protein] → CO2 + ACP + 3-oxo-cis-myristol-7-eoyl-[acyl-carrier protein]  (cytosol)
   Genes: NZ_CP072025_1_1449

48. 3-hydroxyacyl-[acyl-carrier-protein] dehydratase (n-C14:1), EC 4.2.1.59
   (R)-3-hydroxy-cis-myristol-7-eoyl-[acyl-carrier protein] → H2O + trans-3-cis-7-myristoleoyl-[acyl-carrier protein]  (cytosol)
   Genes: NZ_CP072025_1_2283

49. enoyl-[acyl-carrier-protein] reductase (NADH) (n-C14:1), EC 1.3.1.9
   H+ + NADH + trans-3-cis-7-myristoleoyl-[acyl-carrier protein] ⇌ NAD + Tetradecenoyl-ACP  (cytosol)
   Genes: NZ_CP072025_1_1821

50. 3-oxoacyl-[acyl-carrier-protein] synthase (n-C16:1), EC 2.3.1.179, 2.3.1.41
   H+ + Malonyl-acyl-carrierprotein- + Tetradecenoyl-ACP → CO2 + ACP + 3-oxo-cis-palm-9-eoyl-[acyl-carrier protein]  (cytosol)
   Genes: NZ_CP072025_1_1449

51. 3-hydroxyacyl-[acyl-carrier-protein] dehydratase (n-C16:1), EC 4.2.1.59
   (R)-3-hydroxy-cis-palm-9-eoyl-[acyl-carrier protein] → H2O + trans-3-cis-9-palmitoleoyl-[acyl-carrier protein]  (cytosol)
   Genes: NZ_CP072025_1_2283

52. enoyl-[acyl-carrier-protein] reductase (NADH) (n-C16:1), EC 1.3.1.9
   H+ + NADH + trans-3-cis-9-palmitoleoyl-[acyl-carrier protein] ⇌ NAD + Hexadecenoyl-ACP  (cytosol)
   Genes: NZ_CP072025_1_1821

53. 3-oxoacyl-[acyl-carrier-protein] synthase (n-C18:1), EC 2.3.1.179, 2.3.1.41
   H+ + Malonyl-acyl-carrierprotein- + Hexadecenoyl-ACP → CO2 + ACP + 3-oxo-cis-vacc-11-enoyl-[acyl-carrier protein]  (cytosol)
   Genes: NZ_CP072025_1_1449

54. 3-hydroxyacyl-[acyl-carrier-protein] dehydratase (n-C18:0), EC 4.2.1.59
   R-3-Hydroxyoctadecanoyl-acyl-carrierprotein- → H2O + trans-octadec-2-enoyl-[acyl-carrier protein]  (cytosol)
   Genes: NZ_CP072025_1_2283

55. 3-hydroxyacyl-[acyl-carrier-protein] dehydratase (n-C18:1), EC 4.2.1.59
   (R)-3-hydroxy-cis-vacc-11-enoyl-[acyl-carrier protein] → H2O + trans-3-cis-11-vacceoyl-[acyl-carrier protein]  (cytosol)
   Genes: NZ_CP072025_1_2283

56. enoyl-[acyl-carrier-protein] reductase (NADH) (n-C18:1), EC 1.3.1.9
   H+ + NADH + trans-3-cis-11-vacceoyl-[acyl-carrier protein] ⇌ NAD + Octadecenoyl-ACP  (cytosol)
   Genes: NZ_CP072025_1_1821

57. 3-oxoacyl-[acyl-carrier-protein] synthase (n-C12:1), EC 2.3.1.179, 2.3.1.41
   H+ + Malonyl-acyl-carrierprotein- + cis-dec-3-enoyl-[acyl-carrier protein] → CO2 + ACP + 3-oxo-cis-dodec-5-enoyl-[acyl-carrier protein]  (cytosol)
   Genes: NZ_CP072025_1_1449

58. fatty-acid-CoA ligase (decanoate transport via vectoral Co-A coupling), EC 6.2.1.2, 6.2.1.3
   ATP [cytosol] + CoA [cytosol] + H+ [extracellular space] + Decanoate [extracellular space] → PPi [cytosol] + 2 H+ [cytosol] + AMP [cytosol] + Decanoyl-CoA [cytosol]

59. fatty-acid-CoA ligase (dodecanoate transport via vectoral Co-A coupling), EC 6.2.1.2, 6.2.1.3
   ATP [cytosol] + CoA [cytosol] + H+ [extracellular space] + ddca [extracellular space] → PPi [cytosol] + 2 H+ [cytosol] + AMP [cytosol] + Lauroyl-CoA [cytosol]

60. fatty-acid-CoA ligase (tetradecanoate transport via vectoral Co-A coupling), EC 6.2.1.2, 6.2.1.3
   ATP [cytosol] + CoA [cytosol] + H+ [extracellular space] + Myristic acid [extracellular space] → PPi [cytosol] + 2 H+ [cytosol] + AMP [cytosol] + Myristoyl-CoA [cytosol]

61. fatty-acid-CoA ligase (tetradecenoate transport via vectoral Co-A coupling), EC 6.2.1.2, 6.2.1.3
   ATP [cytosol] + CoA [cytosol] + H+ [extracellular space] + tetradecenoate [extracellular space] → PPi [cytosol] + H+ [cytosol] + AMP [cytosol] + Tetradecenoyl-CoA [cytosol]

62. fatty-acid-CoA ligase (hexadecanoate transport via vectoral Co-A coupling), EC 6.2.1.2, 6.2.1.3
   ATP [cytosol] + CoA [cytosol] + H+ [extracellular space] + Palmitate [extracellular space] → PPi [cytosol] + 2 H+ [cytosol] + AMP [cytosol] + Palmitoyl-CoA [cytosol]

63. fatty-acid-CoA ligase (hexadecenoate transport via vectoral Co-A coupling), EC 6.2.1.2, 6.2.1.3
   ATP [cytosol] + CoA [cytosol] + H+ [extracellular space] + hexadecenoate [extracellular space] → PPi [cytosol] + H+ [cytosol] + AMP [cytosol] + Hexadecenoyl-CoA [cytosol]

64. fatty-acid-CoA ligase (octadecanoate transport via vectoral Co-A coupling), EC 6.2.1.2, 6.2.1.3
   ATP [cytosol] + CoA [cytosol] + H+ [extracellular space] + ocdca [extracellular space] → PPi [cytosol] + 2 H+ [cytosol] + AMP [cytosol] + strcoa [cytosol]

65. fatty-acid-CoA ligase (octadecenoate transport via vectoral Co-A coupling), EC 6.2.1.2, 6.2.1.3
   ATP [cytosol] + CoA [cytosol] + H+ [extracellular space] + octadecenoate [extracellular space] → PPi [cytosol] + H+ [cytosol] + AMP [cytosol] + Octadecenoyl-CoA [cytosol]

66. fatty-acid-CoA ligase (hexanoate transport via vectoral Co-A coupling), EC 6.2.1.2, 6.2.1.3
   ATP [cytosol] + CoA [cytosol] + H+ [extracellular space] + Hexanoate [extracellular space] → PPi [cytosol] + 2 H+ [cytosol] + AMP [cytosol] + Hexanoyl-CoA [cytosol]

67. fatty-acid-CoA ligase (octanoate transport via vectoral Co-A coupling), EC 6.2.1.2, 6.2.1.3
   ATP [cytosol] + CoA [cytosol] + H+ [extracellular space] + octanoate [extracellular space] → PPi [cytosol] + 2 H+ [cytosol] + AMP [cytosol] + Octanoyl-CoA [cytosol]

68. fatty-acid--CoA ligase (octadecynoate), EC 6.2.1.2, 6.2.1.3
   ATP + CoA + octadecynoate → PPi + AMP + Octadecynoyl-CoA  (cytosol)

69. fatty-acyl-ACP hydrolase, EC 3.1.2.14
   H2O + Octadecanoyl-ACP → H+ + ACP + ocdca  (cytosol)

70. fatty-acid--CoA ligase (Iso-C16:1), EC 6.2.1.2, 6.2.1.3
   ATP + CoA + Fatty acid (Iso-C16:1) ⇌ PPi + H+ + AMP + Iso-C16:1 CoA  (cytosol)

71. fatty-acid--CoA ligase (anteiso-C17:1), EC 6.2.1.2, 6.2.1.3
   ATP + CoA + Fatty acid (Anteiso-C17:1) ⇌ PPi + H+ + AMP + Anteiso-C17:1 CoA  (cytosol)

72. fatty-acid--CoA ligase (Iso-C17:1), EC 6.2.1.2, 6.2.1.3
   ATP + CoA + Fatty acid (Iso-C17:1) ⇌ PPi + H+ + AMP + Iso-C17:1 CoA  (cytosol)

73. fatty-acid--CoA ligase (Iso-C14:0), EC 6.2.1.2, 6.2.1.3
   ATP + CoA + fa1 → PPi + AMP + Iso-C14:0 CoA  (cytosol)

74. fatty-acid--CoA ligase (anteiso-C15:0), EC 6.2.1.2, 6.2.1.3
   ATP + CoA + fa4 → PPi + AMP + Anteiso-C15:0 CoA  (cytosol)

75. fatty-acid--CoA ligase (Iso-C15:0), EC 6.2.1.2, 6.2.1.3
   ATP + CoA + fa3 → PPi + AMP + Iso-C15:0 CoA  (cytosol)

76. fatty-acid--CoA ligase (Iso-C16:0), EC 6.2.1.2, 6.2.1.3
   ATP + CoA + fa6 → PPi + AMP + Iso-C16:0 CoA  (cytosol)

77. fatty-acid--CoA ligase (Iso-C17:0), EC 6.2.1.2, 6.2.1.3
   ATP + CoA + fa11 → PPi + AMP + Iso-C17:0 CoA  (cytosol)

78. acyl coa transferase (c18:1(c9)), EC 6.2.1.2, 6.2.1.3
   ATP + CoA + Oleate → PPi + H+ + AMP + cis-octadec-9-enoyl-coa  (cytosol)

79. b-ketoacyl synthetase (Iso-C14:0), EC 2.3.1.179, 2.3.1.41
   12 H+ + 8 NADPH + 4 Malonyl-acyl-carrierprotein- + Iso-C6:0 ACP → 4 H2O + 4 CO2 + 8 NADP + 4 ACP + Iso-C14:0 ACP  (cytosol)
   Genes: NZ_CP072025_1_1449

80. b-ketoacyl synthetase (Iso-C15:0), EC 2.3.1.179, 2.3.1.41
   12 H+ + 8 NADPH + 4 Malonyl-acyl-carrierprotein- + Iso-C7:0 ACP → 4 H2O + 4 CO2 + 8 NADP + 4 ACP + iso-C15:0 ACP  (cytosol)
   Genes: NZ_CP072025_1_1449

81. b-ketoacyl synthetase (C15:0), EC 2.3.1.179, 2.3.1.41
   15 H+ + 10 NADPH + 5 Malonyl-acyl-carrierprotein- + Fatty Acid (n-C5:0 ACP) → 5 H2O + 5 CO2 + 10 NADP + 5 ACP + pentadecanoyl-ACP (n-C15:0ACP)  (cytosol)
   Genes: NZ_CP072025_1_1449

82. b-ketoacyl synthetase (Iso-C16:0), EC 2.3.1.179, 2.3.1.41
   15 H+ + 10 NADPH + 5 Malonyl-acyl-carrierprotein- + Iso-C6:0 ACP → 5 H2O + 5 CO2 + 10 NADP + 5 ACP + Iso-C16:0 ACP  (cytosol)
   Genes: NZ_CP072025_1_1449

83. b-ketoacyl synthetase (C17:0), EC 2.3.1.179, 2.3.1.41
   18 H+ + 12 NADPH + 6 Malonyl-acyl-carrierprotein- + Fatty Acid (n-C5:0 ACP) → 6 H2O + 6 CO2 + 12 NADP + 6 ACP + heptadecanoyl-ACP (n-C17:0ACP)  (cytosol)
   Genes: NZ_CP072025_1_1449